One subsystem of SRR9205802.asm1 (Gibbons-Lab/2021_microbiome_course_data), a genome-scale metabolic model of an organism or community that the file does not name: 13 reactions and 12 genes.
The model file names no subsystems; reactions are grouped by the subsystem or pathway that their identifiers have in BiGG, VMH, KEGG or MetaCyc, so a group may be only a fragment of its pathway.

- (R)-2,3-Dihydroxy-3-methylpentanoate => R 2 Oxo 3 methylpentanoate + H2O in the cytosol. Dihydroxy acid dehydratase  2 3 dihydroxy 3 methylpentanoate, encoded by k141_29_31.
- H2O + L-Isoleucine + NAD+ <=> R 2 Oxo 3 methylpentanoate + H+ + NADH + Ammonium in the cytosol. Isoleucine dehydrogenase (EC 1.4.1.20, 1.4.1.9), no gene assigned.
- L-Glutamine + 5-[(5-phospho-1-deoxyribulos-1-ylamino)methylideneamino]-1-(5-phosphoribosyl)imidazole-4-carboxamide => 5-Amino-1-(5-Phospho-D-ribosyl)imidazole-4-carboxamide + D-erythro-1-(Imidazol-4-yl)glycerol 3-phosphate + L-Glutamate + H+ in the cytosol. Imidazole glycerol 3 phosphate synthase (EC 2.4.2.-, 4.1.3.-), encoded by k141_33_34 or (k141_33_32 and k141_33_34).
- D-erythro-1-(Imidazol-4-yl)glycerol 3-phosphate => H2O + 3-(Imidazol-4-yl)-2-oxopropyl phosphate in the cytosol. Imidazoleglycerol phosphate dehydratase (EC 4.2.1.19), encoded by k141_33_31.
- L-Glutamate + 3-(Imidazol-4-yl)-2-oxopropyl phosphate <=> 2-Oxoglutarate + L-Histidinol phosphate in the cytosol. Histidinol phosphate transaminase (EC 2.6.1.9), encoded by k141_33_30.
- 2-Oxoglutarate + L Ornithine => L-Glutamate 5-semialdehyde + L-Glutamate in the cytosol. Ornithine transaminase (EC 2.6.1.13), encoded by k141_55_481.
- 4-Imidazolone-5-propanoate + H2O => N-Formimidoyl-L-glutamate in the cytosol. Imidazolonepropionase (EC 3.5.2.7), encoded by k141_57_16.
- Carbamoyl phosphate + L Ornithine <=> L-Citrulline + H+ + Phosphate in the cytosol. Ornithine carbamoyltransferase (EC 2.1.3.3), encoded by k141_3_36.
- H2O + 1-(5-Phosphoribosyl)-AMP => 1-(5-Phosphoribosyl)-5-[(5-phosphoribosylamino)methylideneamino]imidazole-4-carboxamide in the cytosol. Phosphoribosyl AMP cyclohydrolase (EC 3.5.4.19), encoded by k141_33_35.
- L-Cysteine + H2O => Hydrogen sulfide + Ammonium + Pyruvate in the cytosol. Tryptophanase  L cysteine (EC 4.4.1.1, 4.4.1.28, 4.4.1.8), encoded by k141_35_100.
- 2-keto-4-methylthiobutyrate + L-Aspartate => L-Methionine + Oxaloacetate in the cytosol. 2 keto 4 methylthiobutyrate transamination, encoded by k141_57_40.
- Hydrogen peroxide + L-Methionine => H2O + L Methionine S oxide in the cytosol. L methionine S oxide reductase  H2O2, encoded by k141_57_17.
- L Methionine S oxide + Reduced thioredoxin => H2O + L-Methionine + Oxidized thioredoxin in the cytosol. L methionine S oxide reductase  trdrd (EC 1.8.4.13, 1.8.4.14), encoded by k141_57_17.

Genes: k141_29_31, k141_33_30, k141_33_34, k141_33_32, k141_33_31, k141_57_16, k141_57_17, k141_3_36, k141_55_481, k141_33_35, k141_35_100, k141_57_40

Subsystem: Amino acids and related molecules